Pathway: Vancomycin resistance - Staphylococcus xylosus HKUOPL8
KEGG pathway sxy01502
Organism: Staphylococcus xylosus HKUOPL8 (Prokaryotes > Bacteria > Bacilli > Staphylococcus)
Derived from the reference map by orthology, which does not show that the pathway is active here.
Class: Human Diseases > Drug resistance: antimicrobial

Vancomycin (VCM) is a glycopeptide antibiotic agent that inhibits the synthesis of peptidolgycan in the production of bacterial cell walls. It is active in most Gram-positive bacteria and acts by binding to the D-Ala-D-Ala C-terminus of pentapeptide, thus blocking the addition of subunits to the peptidoglycan backbone. The resistance to VCM was first described among enterococci in the late 1980s in Europe. Subsequently, vancomycin-resistant enteococci (VRE) have been observed in many countries. The genes encoding resistance are carried on plasmids that can tranfer themselves from cell to cell and on tranponsons that can jump from plamids to the chromosome. Up to now, at least six resistance operon types are characterized, namely VanA, VanB, VanC, VanD, VanE and VanG. The VanA and VanB operons are detected on plasmids or in the chromosome, whereas the rest are found in the chromosome. In addition, Streptomyces, which is non-pathogenic, non-glycopeptide-producing actinomycete, also shows high-level resistance to VCM. In Streptomyces, novel genes (vanK and vanJ) are characterized with no counterparts found in the resistance clusters of pathogenic bacteria. The expression of vancomycin resistance pathway is induced by the VanS-VanR two component system, and D-Ala-D-Lac or D-Ala-D-Ser dipsipeptides are formed in place of D-Ala-D-Ala dipeptide. Thus, VCM cannot bind to pentadepsipeptide[D-Lac] or pentadepsipeptide[D-Ser]. The D-Ala-D-Lac variation shows high levels of resistance to VCM, especially in VanA type, wheras the D-Ala-D-Ser variation shows low levels of resistance. The modified pepidoglycan can interact with cross-linking enzymes (PBPs), thus cell wall is successfully formed.

Genes
ddl (BE24_07890): D-alanine--D-alanine ligase [K01921; EC 6.3.2.4]
BE24_04340: alanine racemase [K01775; EC 5.1.1.1]
BE24_07855: alanine racemase [K01775; EC 5.1.1.1]
BE24_07885: UDP-N-acetylmuramoylalanyl-D-glutamyl-2,6-diaminopimelate--D-alanyl-D-alanine ligase [K01929; EC 6.3.2.10]
BE24_03165: phospho-N-acetylmuramoyl-pentapeptide-transferase [K01000; EC 2.7.8.13]
BE24_04495: UDP-diphospho-muramoylpentapeptide beta-N-acetylglucosaminyltransferase [K02563; EC 2.4.1.227]
BE24_07450: D-Ala-D-Ala carboxypeptidase [K07260; EC 3.4.17.14]
BE24_13480: D-Ala-D-Ala carboxypeptidase [K07260; EC 3.4.17.14]
